One subsystem of 1236608.7 (emmamglass/Bacterial_Pathogens_GENRE_Database), a genome-scale metabolic model of Moraxella catarrhalis BBH18: 4 reactions and 5 genes.
The model file names no subsystems; reactions are grouped by the subsystem or pathway that their identifiers have in BiGG, VMH, KEGG or MetaCyc, so a group may be only a fragment of its pathway.
The model names genes by KEGG entries, such as pam:PANA_1376. These are probably homologs, not this organism's own genes.

reaction | equation | compartment | EC | gene rule | PMID
alkanesulfonate, reduced-FMN:oxygen oxidoreductase | Alkanesulfonate + FMNH2 + O2 ⇌ FMN + RCHO + H2O + Sulfite | cytosol | 1.14.14.5 | pam:PANA_1376 | -
thiosulfate:cyanide sulfurtranserase | HCN + H2S2O3 ⇌ Thiocyanate + H+ + Sulfite | cytosol | 2.8.1.1 | svo:SVI_0091 | -
Phosphoadenylyl-Sulfate Reductase (Thioredoxin) | 3-phosphoadenylylsulfate + trdrd ⇌ Adenosine 3-5-bisphosphate + H+ + Sulfite + trdox | cytosol | 1.8.4.8 | tsl:A3L11_09775 or mct:MCR_0095 | -
hydrogen-sulfide:flavocytochrome c oxidoreductase | 2 Cytochrome c3+ + H2S ⇌ H+ + S + 2 Cytochrome c2+ | cytosol | 1.8.2.3 | tvi:Thivi_1726 | -

Subsystem: Sulfur metabolism